One subsystem of Lactobacillus plantarum strain WLPL04 (Tjmoutinho/Lactobacillus), a genome-scale metabolic model of Lactiplantibacillus plantarum: 3 reactions and 2 genes.
The model file names no subsystems; reactions are grouped by the subsystem or pathway that their identifiers have in BiGG, VMH, KEGG or MetaCyc, so a group may be only a fragment of its pathway.

1. GTP 7,8-8,9-dihydrolase, EC 3.5.4.16
   H2O + GTP → Formate + H+ + 7,8-Dihydroneopterin 3'-triphosphate  (cytosol)
   Genes: 1590_._156_._peg_._1993 or 1590_._156_._peg_._3021

2. 1,4-dihydroxy-2-naphthoate octaprenyltransferase, EC 2.5.1.74
   1-4-Dihydroxy-2-naphthoate + Farnesylfarnesylgeraniol → CO2 + PPi + 2-Demethylmenaquinol 8  (cytosol)

3. S-adenosylmethione:2-demthylmenaquinole methyltransferase (menaquinone 8), EC 2.1.1.163
   S-Adenosyl-L-methionine + 2-Demethylmenaquinol 8 → S-Adenosyl-homocysteine + H+ + Menaquinol 8  (cytosol)

Subsystem: superpathway of chorismate metabolism